modelPP_Hemoglobin (edkerk/pcSecYeastSpecies): Reactions with no subsystem (part 47 of 115)
Organism: Komagataella phaffii GS115
18080 reactions and 849 genes.

9068. PAS_chr1-1_0331 Misfolding
   PAS_chr1-1_0331_misfolding => PAS_chr1-1_0331_subunit  (nucleus)

9069. PAS_chr1-1_0335 folding into n
   PAS_chr1-1_0335_peptide => PAS_chr1-1_0335_folding  (nucleus)

9070. PAS_chr1-1_0335 Misfolding
   PAS_chr1-1_0335_folding => PAS_chr1-1_0335_misfolding  (nucleus)

9071. PAS_chr1-1_0335 Misfolding
   PAS_chr1-1_0335_misfolding => PAS_chr1-1_0335_subunit  (nucleus)

9072. PAS_chr1-1_0349 folding into n
   PAS_chr1-1_0349_peptide => PAS_chr1-1_0349_folding  (nucleus)

9073. PAS_chr1-1_0349 Misfolding
   PAS_chr1-1_0349_folding => PAS_chr1-1_0349_misfolding  (nucleus)

9074. PAS_chr1-1_0349 Misfolding
   PAS_chr1-1_0349_misfolding => PAS_chr1-1_0349_subunit  (nucleus)

9075. PAS_chr1-1_0377 folding into n
   PAS_chr1-1_0377_peptide => PAS_chr1-1_0377_folding  (nucleus)

9076. PAS_chr1-1_0377 Misfolding
   PAS_chr1-1_0377_folding => PAS_chr1-1_0377_misfolding  (nucleus)

9077. PAS_chr1-1_0377 Misfolding
   PAS_chr1-1_0377_misfolding => PAS_chr1-1_0377_subunit  (nucleus)

9078. PAS_chr1-1_0414 folding into n
   PAS_chr1-1_0414_peptide => PAS_chr1-1_0414_folding  (nucleus)

9079. PAS_chr1-1_0414 Misfolding
   PAS_chr1-1_0414_folding => PAS_chr1-1_0414_misfolding  (nucleus)

9080. PAS_chr1-1_0414 Misfolding
   PAS_chr1-1_0414_misfolding => PAS_chr1-1_0414_subunit  (nucleus)

9081. PAS_chr1-1_0443 folding into n
   PAS_chr1-1_0443_peptide => PAS_chr1-1_0443_folding  (nucleus)

9082. PAS_chr1-1_0443 Misfolding
   PAS_chr1-1_0443_folding => PAS_chr1-1_0443_misfolding  (nucleus)

9083. PAS_chr1-1_0443 Misfolding
   PAS_chr1-1_0443_misfolding => PAS_chr1-1_0443_subunit  (nucleus)

9084. PAS_chr1-3_0056 folding into n
   PAS_chr1-3_0056_peptide => PAS_chr1-3_0056_folding  (nucleus)

9085. PAS_chr1-3_0056 Misfolding
   PAS_chr1-3_0056_folding => PAS_chr1-3_0056_misfolding  (nucleus)

9086. PAS_chr1-3_0056 Misfolding
   PAS_chr1-3_0056_misfolding => PAS_chr1-3_0056_subunit  (nucleus)

9087. PAS_chr1-3_0110 folding into n
   PAS_chr1-3_0110_peptide => PAS_chr1-3_0110_folding  (nucleus)

9088. PAS_chr1-3_0110 Misfolding
   PAS_chr1-3_0110_folding => PAS_chr1-3_0110_misfolding  (nucleus)

9089. PAS_chr1-3_0110 Misfolding
   PAS_chr1-3_0110_misfolding => PAS_chr1-3_0110_subunit  (nucleus)

9090. PAS_chr1-3_0112 folding into n
   PAS_chr1-3_0112_peptide => PAS_chr1-3_0112_folding  (nucleus)

9091. PAS_chr1-3_0112 Misfolding
   PAS_chr1-3_0112_folding => PAS_chr1-3_0112_misfolding  (nucleus)

9092. PAS_chr1-3_0112 Misfolding
   PAS_chr1-3_0112_misfolding => PAS_chr1-3_0112_subunit  (nucleus)

9093. PAS_chr1-3_0123 folding into n
   PAS_chr1-3_0123_peptide => PAS_chr1-3_0123_folding  (nucleus)

9094. PAS_chr1-3_0123 Misfolding
   PAS_chr1-3_0123_folding => PAS_chr1-3_0123_misfolding  (nucleus)

9095. PAS_chr1-3_0123 Misfolding
   PAS_chr1-3_0123_misfolding => PAS_chr1-3_0123_subunit  (nucleus)

9096. PAS_chr1-3_0188 folding into n
   PAS_chr1-3_0188_peptide => PAS_chr1-3_0188_folding  (nucleus)

9097. PAS_chr1-3_0188 Misfolding
   PAS_chr1-3_0188_folding => PAS_chr1-3_0188_misfolding  (nucleus)

9098. PAS_chr1-3_0188 Misfolding
   PAS_chr1-3_0188_misfolding => PAS_chr1-3_0188_subunit  (nucleus)

9099. PAS_chr1-3_0228 folding into n
   PAS_chr1-3_0228_peptide => PAS_chr1-3_0228_folding  (nucleus)

9100. PAS_chr1-3_0228 Misfolding
   PAS_chr1-3_0228_folding => PAS_chr1-3_0228_misfolding  (nucleus)

9101. PAS_chr1-3_0228 Misfolding
   PAS_chr1-3_0228_misfolding => PAS_chr1-3_0228_subunit  (nucleus)

9102. PAS_chr1-3_0272 folding into n
   PAS_chr1-3_0272_peptide => PAS_chr1-3_0272_folding  (nucleus)

9103. PAS_chr1-3_0272 Misfolding
   PAS_chr1-3_0272_folding => PAS_chr1-3_0272_misfolding  (nucleus)

9104. PAS_chr1-3_0272 Misfolding
   PAS_chr1-3_0272_misfolding => PAS_chr1-3_0272_subunit  (nucleus)

9105. PAS_chr1-4_0211 folding into n
   PAS_chr1-4_0211_peptide => PAS_chr1-4_0211_folding  (nucleus)

9106. PAS_chr1-4_0211 Misfolding
   PAS_chr1-4_0211_folding => PAS_chr1-4_0211_misfolding  (nucleus)

9107. PAS_chr1-4_0211 Misfolding
   PAS_chr1-4_0211_misfolding => PAS_chr1-4_0211_subunit  (nucleus)

9108. PAS_chr1-4_0276 folding into n
   PAS_chr1-4_0276_peptide => PAS_chr1-4_0276_folding  (nucleus)

9109. PAS_chr1-4_0276 Misfolding
   PAS_chr1-4_0276_folding => PAS_chr1-4_0276_misfolding  (nucleus)

9110. PAS_chr1-4_0276 Misfolding
   PAS_chr1-4_0276_misfolding => PAS_chr1-4_0276_subunit  (nucleus)

9111. PAS_chr1-4_0277 folding into n
   PAS_chr1-4_0277_peptide => PAS_chr1-4_0277_folding  (nucleus)

9112. PAS_chr1-4_0277 Misfolding
   PAS_chr1-4_0277_folding => PAS_chr1-4_0277_misfolding  (nucleus)

9113. PAS_chr1-4_0277 Misfolding
   PAS_chr1-4_0277_misfolding => PAS_chr1-4_0277_subunit  (nucleus)

9114. PAS_chr1-4_0285 folding into n
   PAS_chr1-4_0285_peptide => PAS_chr1-4_0285_folding  (nucleus)

9115. PAS_chr1-4_0285 Misfolding
   PAS_chr1-4_0285_folding => PAS_chr1-4_0285_misfolding  (nucleus)

9116. PAS_chr1-4_0285 Misfolding
   PAS_chr1-4_0285_misfolding => PAS_chr1-4_0285_subunit  (nucleus)

9117. PAS_chr1-4_0311 folding into n
   PAS_chr1-4_0311_peptide => PAS_chr1-4_0311_folding  (nucleus)

9118. PAS_chr1-4_0311 Misfolding
   PAS_chr1-4_0311_folding => PAS_chr1-4_0311_misfolding  (nucleus)

9119. PAS_chr1-4_0311 Misfolding
   PAS_chr1-4_0311_misfolding => PAS_chr1-4_0311_subunit  (nucleus)

9120. PAS_chr1-4_0319 folding into n
   PAS_chr1-4_0319_peptide => PAS_chr1-4_0319_folding  (nucleus)

9121. PAS_chr1-4_0319 Misfolding
   PAS_chr1-4_0319_folding => PAS_chr1-4_0319_misfolding  (nucleus)

9122. PAS_chr1-4_0319 Misfolding
   PAS_chr1-4_0319_misfolding => PAS_chr1-4_0319_subunit  (nucleus)

9123. PAS_chr1-4_0356 folding into n
   PAS_chr1-4_0356_peptide => PAS_chr1-4_0356_folding  (nucleus)

9124. PAS_chr1-4_0356 Misfolding
   PAS_chr1-4_0356_folding => PAS_chr1-4_0356_misfolding  (nucleus)

9125. PAS_chr1-4_0356 Misfolding
   PAS_chr1-4_0356_misfolding => PAS_chr1-4_0356_subunit  (nucleus)

9126. PAS_chr1-4_0403 folding into n
   PAS_chr1-4_0403_peptide => PAS_chr1-4_0403_folding  (nucleus)

9127. PAS_chr1-4_0403 Misfolding
   PAS_chr1-4_0403_folding => PAS_chr1-4_0403_misfolding  (nucleus)

9128. PAS_chr1-4_0403 Misfolding
   PAS_chr1-4_0403_misfolding => PAS_chr1-4_0403_subunit  (nucleus)

9129. PAS chr1-4 0490 ERAD misfold sec Kar2p complex
   3 ATP + 3 H2O + PAS_chr1-4_0490 => 3 ADP + 3 Phosphate + 3 H+ + PAS_chr1-4_0490_misf  (endoplasmic reticulum)

9130. PAS_chr1-4_0490_ERAD2B
   PAS_chr1-4_0490_misf => PAS_chr1-4_0490_misf_G1  (endoplasmic reticulum)

9131. PAS_chr1-4_0490_ER no real function3
   PAS_chr1-4_0490_misf_G1 => PAS_chr1-4_0490_misf_G2  (endoplasmic reticulum)

9132. PAS_chr1-4_0490_ER no real function4
   PAS_chr1-4_0490_misf_G2 => PAS_chr1-4_0490_misf_G3  (endoplasmic reticulum)

9133. PAS chr1-4 0490 GPImisfoldII
   PAS_chr1-4_0490_misf_G3 => PAS_chr1-4_0490_misf_G4  (endoplasmic reticulum)

9134. PAS_chr1-4_0490_Survaliancecplx formation of misfoled protein_Yos9p_Hrd3p_Hrd1p_Usa1p_Der1p
   PAS_chr1-4_0490_misf_G4 => PAS_chr1-4_0490_misf_G5  (endoplasmic reticulum)

9135. PAS_chr1-4_0490_cycle_accumulation
   PAS_chr1-4_0490_misf => PAS_chr1-4_0490_misf2  (endoplasmic reticulum)

9136. PAS chr1-4 0490 cycle accumulation sec acc kar2p complex
   30 ATP + 30 H2O + PAS_chr1-4_0490_misf2 => 30 ADP + 30 Phosphate + 30 H+ + PAS_chr1-4_0490_misfolding_acc  (endoplasmic reticulum)

9137. PAS chr1-4 0490 ERAD sec Dsk2p Rad23p Uba1p complex
   PAS_chr1-4_0490_misf_G6 => PAS_chr1-4_0490_misfolding  (cytoplasm)

9138. PAS_chr1-4_0490_degradation_misfolding_c
   PAS_chr1-4_0490_misfolding => PAS_chr1-4_0490_subunit  (cytoplasm)

9139. r_PAS_chr1-4_0490_subunit_degradation
   126 H2O + 126 ATP + PAS_chr1-4_0490_subunit => 126 H+ + 126 Phosphate + L-Glutamine + 19 L-Glutamate + 126 ADP + 2 L-Methionine + 11 L-Serine + 15 L-Alanine + 8 L-Aspartate + 11 Glycine + 3 L-Asparagine + 2 L-Phenylalanine + 5 L-Lysine + 2 L-Threonine + 7 L-Leucine + 5 L-Valine + 3 L-Proline + 4 L-Isoleucine  (cytoplasm)

9140. PAS_chr1-4_0490_s_COPII_normal_ERGL1A_sec_Sec12p_Sar1p_Sec23p_Sec24p_Erv29p_Bet1p_Bos1p_complex Pre budding complex forming for soluble proteins
   H2O + GTP + PAS_chr1-4_0490 => Phosphate + H+ + GDP + PAS_chr1-4_0490_COP_coated  (endoplasmic reticulum)

9141. PAS_chr1-4_0490_s_COPII_normal_ERGL1A_sec_Sec12p_Sar1p_Shl23p_Lst1p_Erv29p_Bet1p_Bos1p_complex Pre budding complex forming for soluble proteins
   H2O + GTP + PAS_chr1-4_0490 => Phosphate + H+ + GDP + PAS_chr1-4_0490_COP_coated  (endoplasmic reticulum)

9142. PAS_chr1-4_0490 Mature
   PAS_chr1-4_0490 => PAS_chr1-4_0490_mature  (Golgi)

9143. PAS_chr1-4_0493 folding into n
   PAS_chr1-4_0493_peptide => PAS_chr1-4_0493_folding  (nucleus)

9144. PAS_chr1-4_0493 Misfolding
   PAS_chr1-4_0493_folding => PAS_chr1-4_0493_misfolding  (nucleus)

9145. PAS_chr1-4_0493 Misfolding
   PAS_chr1-4_0493_misfolding => PAS_chr1-4_0493_subunit  (nucleus)

9146. PAS_chr1-4_0539 folding into n
   PAS_chr1-4_0539_peptide => PAS_chr1-4_0539_folding  (nucleus)

9147. PAS_chr1-4_0539 Misfolding
   PAS_chr1-4_0539_folding => PAS_chr1-4_0539_misfolding  (nucleus)

9148. PAS_chr1-4_0539 Misfolding
   PAS_chr1-4_0539_misfolding => PAS_chr1-4_0539_subunit  (nucleus)

9149. PAS_chr1-4_0592 folding into n
   PAS_chr1-4_0592_peptide => PAS_chr1-4_0592_folding  (nucleus)

9150. PAS_chr1-4_0592 Misfolding
   PAS_chr1-4_0592_folding => PAS_chr1-4_0592_misfolding  (nucleus)

9151. PAS_chr1-4_0592 Misfolding
   PAS_chr1-4_0592_misfolding => PAS_chr1-4_0592_subunit  (nucleus)

9152. PAS_chr1-4_0640 folding into n
   PAS_chr1-4_0640_peptide => PAS_chr1-4_0640_folding  (nucleus)

9153. PAS_chr1-4_0640 Misfolding
   PAS_chr1-4_0640_folding => PAS_chr1-4_0640_misfolding  (nucleus)

9154. PAS_chr1-4_0640 Misfolding
   PAS_chr1-4_0640_misfolding => PAS_chr1-4_0640_subunit  (nucleus)

9155. PAS_chr1-4_0642 folding into n
   PAS_chr1-4_0642_peptide => PAS_chr1-4_0642_folding  (nucleus)

9156. PAS_chr1-4_0642 Misfolding
   PAS_chr1-4_0642_folding => PAS_chr1-4_0642_misfolding  (nucleus)

9157. PAS_chr1-4_0642 Misfolding
   PAS_chr1-4_0642_misfolding => PAS_chr1-4_0642_subunit  (nucleus)

9158. PAS_chr1-4_0664 folding into n
   PAS_chr1-4_0664_peptide => PAS_chr1-4_0664_folding  (nucleus)

9159. PAS_chr1-4_0664 Misfolding
   PAS_chr1-4_0664_folding => PAS_chr1-4_0664_misfolding  (nucleus)

9160. PAS_chr1-4_0664 Misfolding
   PAS_chr1-4_0664_misfolding => PAS_chr1-4_0664_subunit  (nucleus)

9161. PAS_chr2-1_0030 folding into n
   PAS_chr2-1_0030_peptide => PAS_chr2-1_0030_folding  (nucleus)

9162. PAS_chr2-1_0030 Misfolding
   PAS_chr2-1_0030_folding => PAS_chr2-1_0030_misfolding  (nucleus)

9163. PAS_chr2-1_0030 Misfolding
   PAS_chr2-1_0030_misfolding => PAS_chr2-1_0030_subunit  (nucleus)

9164. PAS_chr2-1_0234 folding into n
   PAS_chr2-1_0234_peptide => PAS_chr2-1_0234_folding  (nucleus)

9165. PAS_chr2-1_0234 Misfolding
   PAS_chr2-1_0234_folding => PAS_chr2-1_0234_misfolding  (nucleus)

9166. PAS_chr2-1_0234 Misfolding
   PAS_chr2-1_0234_misfolding => PAS_chr2-1_0234_subunit  (nucleus)

9167. PAS_chr2-1_0245 folding into n
   PAS_chr2-1_0245_peptide => PAS_chr2-1_0245_folding  (nucleus)

9168. PAS_chr2-1_0245 Misfolding
   PAS_chr2-1_0245_folding => PAS_chr2-1_0245_misfolding  (nucleus)

9169. PAS_chr2-1_0245 Misfolding
   PAS_chr2-1_0245_misfolding => PAS_chr2-1_0245_subunit  (nucleus)

9170. PAS_chr2-1_0378 folding into n
   PAS_chr2-1_0378_peptide => PAS_chr2-1_0378_folding  (nucleus)

9171. PAS_chr2-1_0378 Misfolding
   PAS_chr2-1_0378_folding => PAS_chr2-1_0378_misfolding  (nucleus)

9172. PAS_chr2-1_0378 Misfolding
   PAS_chr2-1_0378_misfolding => PAS_chr2-1_0378_subunit  (nucleus)

9173. PAS_chr2-1_0481 folding into n
   PAS_chr2-1_0481_peptide => PAS_chr2-1_0481_folding  (nucleus)

9174. Mach_Ribosome_complex_formation
   PAS_chr3_1091_folding [cytoplasm] + PAS_chr1-4_0471_folding [cytoplasm] + PAS_chr4_0524_folding [cytoplasm] + PAS_chr1-4_0589_folding [cytoplasm] + PAS_chr1-3_0115_folding [cytoplasm] + PAS_chr4_0246_folding [cytoplasm] + PAS_chr3_0762_folding [cytoplasm] + PAS_FragD_0014_folding [cytoplasm] + PAS_chr4_0094_folding [cytoplasm] + PAS_chr4_0211_folding [cytoplasm] + PAS_chr1-1_0439_folding [cytoplasm] + PAS_chr1-4_0422_folding [cytoplasm] + PAS_FragD_0013_folding [cytoplasm] + PAS_chr2-1_0584_folding [cytoplasm] + PAS_chr3_1200_folding [cytoplasm] + PAS_chr4_0456_folding [cytoplasm] + PAS_chr2-1_0481_folding [nucleus] + PAS_chr1-4_0491_folding [cytoplasm] + PAS_chr4_0414_folding [cytoplasm] + PAS_chr2-1_0779_folding [cytoplasm] + PAS_chr2-1_0783_folding [cytoplasm] + PAS_chr1-4_0353_folding [cytoplasm] + PAS_chr2-2_0257_folding [cytoplasm] + PAS_chr3_0596_folding [cytoplasm] + PAS_chr1-1_0076_folding [cytoplasm] + PAS_chr2-1_0482_folding [cytoplasm] + PAS_chr4_0348_folding [cytoplasm] + PAS_chr4_0292_folding [cytoplasm] + PAS_chr2-2_0326_folding [cytoplasm] + PAS_chr2-1_0362_folding [cytoplasm] + PAS_chr2-1_0634_folding [cytoplasm] + PAS_chr1-1_0283_folding [cytoplasm] + PAS_chr1-4_0235_folding [cytoplasm] + PAS_chr1-4_0504_folding [cytoplasm] + PAS_chr3_0290_folding [vacuolar membrane] + PAS_chr3_0722_folding [nucleus] + PAS_chr1-4_0063_folding [cytoplasm] + PAS_chr1-1_0183_folding [cytoplasm] + PAS_chr1-1_0219_folding [cytoplasm] + PAS_chr4_0107_folding [cytoplasm] + PAS_chr4_0139_folding [cytoplasm] + PAS_chr1-3_0034_folding [cytoplasm] + PAS_chr1-1_0345_folding [cytoplasm] + PAS_chr4_0131_folding [cytoplasm] + PAS_chr2-2_0229_folding [cytoplasm] + PAS_chr2-1_0022_folding [cytoplasm] + PAS_chr1-1_0216_folding [cytoplasm] + PAS_chr1-1_0382_folding [cytoplasm] + PAS_chr1-1_0236_folding [cytoplasm] + PAS_chr2-2_0054_folding [cytoplasm] + PAS_chr4_0669_folding [cytoplasm] + PAS_chr1-1_0189_folding [cytoplasm] + PAS_chr4_0413_folding [cytoplasm] + PAS_c131_0011_folding [cytoplasm] + PAS_chr2-1_0658_folding [cytoplasm] + PAS_chr4_0208_folding [cytoplasm] + PAS_chr2-2_0109_folding [cytoplasm] + PAS_chr1-4_0352_folding [cytoplasm] + PAS_chr3_0091_folding [cytoplasm] + PAS_chr3_0054_folding [cytoplasm] + PAS_chr1-4_0680_folding [cytoplasm] + PAS_chr4_0041_folding [cytoplasm] + PAS_chr1-3_0300_folding [cytoplasm] + PAS_chr2-1_0086_folding [cytoplasm] + PAS_chr4_0814_folding [cytoplasm] + PAS_chr4_0267_folding [cytoplasm] + AT250_GQ_6800282_folding [cytoplasm] + PAS_chr2-1_0728_folding [cytoplasm] + PAS_chr4_0374_folding [cytoplasm] + PAS_chr2-1_0087_folding [cytoplasm] + PAS_chr4_0180_folding [cytoplasm] + PAS_chr3_1057_folding [cytoplasm] + PAS_chr1-4_0275_folding [cytoplasm] + PAS_chr1-4_0239_folding [cytoplasm] + PAS_chr1-1_0302_folding [cytoplasm] + PAS_FragB_0036_folding [cytoplasm] + PAS_chr1-1_0337_folding [cytoplasm] + PAS_chr1-4_0412_folding [cytoplasm] + PAS_chr2-1_0483_folding [cytoplasm] + PAS_chr2-1_0486_folding [cytoplasm] + AT250_GQ_6804763_folding [cytoplasm] + PAS_chr3_0194_folding [cytoplasm] + PAS_chr3_0335_folding [cytoplasm] + PAS_chr1-3_0068_folding [cytoplasm] + PAS_chr4_0412_folding [cytoplasm] + PAS_chr4_0982_folding [cytoplasm] + PAS_chr1-4_0490_folding [cytoplasm] => Mach_Ribosome_complex [cytoplasm]

9175. PAS_chr2-1_0481 Misfolding
   PAS_chr2-1_0481_folding => PAS_chr2-1_0481_misfolding  (nucleus)

9176. PAS_chr2-1_0481 Misfolding
   PAS_chr2-1_0481_misfolding => PAS_chr2-1_0481_subunit  (nucleus)

9177. PAS_chr2-1_0592 folding into n
   PAS_chr2-1_0592_peptide => PAS_chr2-1_0592_folding  (nucleus)

9178. PAS_chr2-1_0592 Misfolding
   PAS_chr2-1_0592_folding => PAS_chr2-1_0592_misfolding  (nucleus)

9179. PAS_chr2-1_0592 Misfolding
   PAS_chr2-1_0592_misfolding => PAS_chr2-1_0592_subunit  (nucleus)

9180. PAS_chr2-1_0606 folding into n
   PAS_chr2-1_0606_peptide => PAS_chr2-1_0606_folding  (nucleus)

9181. PAS_chr2-1_0606 Misfolding
   PAS_chr2-1_0606_folding => PAS_chr2-1_0606_misfolding  (nucleus)

9182. PAS_chr2-1_0606 Misfolding
   PAS_chr2-1_0606_misfolding => PAS_chr2-1_0606_subunit  (nucleus)

9183. PAS_chr2-1_0655 folding into n
   PAS_chr2-1_0655_peptide => PAS_chr2-1_0655_folding  (nucleus)

9184. PAS_chr2-1_0655 Misfolding
   PAS_chr2-1_0655_folding => PAS_chr2-1_0655_misfolding  (nucleus)

9185. PAS_chr2-1_0655 Misfolding
   PAS_chr2-1_0655_misfolding => PAS_chr2-1_0655_subunit  (nucleus)

9186. PAS_chr2-1_0680 folding into n
   PAS_chr2-1_0680_peptide => PAS_chr2-1_0680_folding  (nucleus)

9187. PAS_chr2-1_0680 Misfolding
   PAS_chr2-1_0680_folding => PAS_chr2-1_0680_misfolding  (nucleus)

9188. PAS_chr2-1_0680 Misfolding
   PAS_chr2-1_0680_misfolding => PAS_chr2-1_0680_subunit  (nucleus)

9189. PAS_chr2-1_0709 folding into n
   PAS_chr2-1_0709_peptide => PAS_chr2-1_0709_folding  (nucleus)

9190. PAS_chr2-1_0709 Misfolding
   PAS_chr2-1_0709_folding => PAS_chr2-1_0709_misfolding  (nucleus)

9191. PAS_chr2-1_0709 Misfolding
   PAS_chr2-1_0709_misfolding => PAS_chr2-1_0709_subunit  (nucleus)

9192. PAS_chr2-1_0725 folding into n
   PAS_chr2-1_0725_peptide => PAS_chr2-1_0725_folding  (nucleus)

9193. PAS_chr2-1_0725 Misfolding
   PAS_chr2-1_0725_folding => PAS_chr2-1_0725_misfolding  (nucleus)

9194. PAS_chr2-1_0725 Misfolding
   PAS_chr2-1_0725_misfolding => PAS_chr2-1_0725_subunit  (nucleus)

9195. PAS_chr2-1_0781 folding into n
   PAS_chr2-1_0781_peptide => PAS_chr2-1_0781_folding  (nucleus)

9196. PAS_chr2-1_0781 Misfolding
   PAS_chr2-1_0781_folding => PAS_chr2-1_0781_misfolding  (nucleus)

9197. PAS_chr2-1_0781 Misfolding
   PAS_chr2-1_0781_misfolding => PAS_chr2-1_0781_subunit  (nucleus)

9198. PAS_chr2-1_0861 folding into n
   PAS_chr2-1_0861_peptide => PAS_chr2-1_0861_folding  (nucleus)

9199. PAS_chr2-1_0861 Misfolding
   PAS_chr2-1_0861_folding => PAS_chr2-1_0861_misfolding  (nucleus)

9200. PAS_chr2-1_0861 Misfolding
   PAS_chr2-1_0861_misfolding => PAS_chr2-1_0861_subunit  (nucleus)

9201. PAS_chr2-1_0863 folding into n
   PAS_chr2-1_0863_peptide => PAS_chr2-1_0863_folding  (nucleus)

9202. PAS_chr2-1_0863 Misfolding
   PAS_chr2-1_0863_folding => PAS_chr2-1_0863_misfolding  (nucleus)

9203. PAS_chr2-1_0863 Misfolding
   PAS_chr2-1_0863_misfolding => PAS_chr2-1_0863_subunit  (nucleus)

9204. PAS_chr2-2_0045 folding into n
   PAS_chr2-2_0045_peptide => PAS_chr2-2_0045_folding  (nucleus)

9205. PAS_chr2-2_0045 Misfolding
   PAS_chr2-2_0045_folding => PAS_chr2-2_0045_misfolding  (nucleus)

9206. PAS_chr2-2_0045 Misfolding
   PAS_chr2-2_0045_misfolding => PAS_chr2-2_0045_subunit  (nucleus)

9207. PAS_chr2-2_0055 folding into n
   PAS_chr2-2_0055_peptide => PAS_chr2-2_0055_folding  (nucleus)

9208. PAS_chr2-2_0055 Misfolding
   PAS_chr2-2_0055_folding => PAS_chr2-2_0055_misfolding  (nucleus)

9209. PAS_chr2-2_0055 Misfolding
   PAS_chr2-2_0055_misfolding => PAS_chr2-2_0055_subunit  (nucleus)

9210. PAS_chr2-2_0099 folding into n
   PAS_chr2-2_0099_peptide => PAS_chr2-2_0099_folding  (nucleus)

9211. PAS_chr2-2_0099 Misfolding
   PAS_chr2-2_0099_folding => PAS_chr2-2_0099_misfolding  (nucleus)

9212. PAS_chr2-2_0099 Misfolding
   PAS_chr2-2_0099_misfolding => PAS_chr2-2_0099_subunit  (nucleus)

9213. PAS_chr2-2_0129 folding into n
   PAS_chr2-2_0129_peptide => PAS_chr2-2_0129_folding  (nucleus)

9214. PAS_chr2-2_0129 Misfolding
   PAS_chr2-2_0129_folding => PAS_chr2-2_0129_misfolding  (nucleus)

9215. PAS_chr2-2_0129 Misfolding
   PAS_chr2-2_0129_misfolding => PAS_chr2-2_0129_subunit  (nucleus)

9216. PAS_chr2-2_0130 folding into n
   PAS_chr2-2_0130_peptide => PAS_chr2-2_0130_folding  (nucleus)

9217. PAS_chr2-2_0130 Misfolding
   PAS_chr2-2_0130_folding => PAS_chr2-2_0130_misfolding  (nucleus)

9218. PAS_chr2-2_0130 Misfolding
   PAS_chr2-2_0130_misfolding => PAS_chr2-2_0130_subunit  (nucleus)

9219. PAS_chr2-2_0196 folding into n
   PAS_chr2-2_0196_peptide => PAS_chr2-2_0196_folding  (nucleus)

9220. PAS_chr2-2_0196 Misfolding
   PAS_chr2-2_0196_folding => PAS_chr2-2_0196_misfolding  (nucleus)

9221. PAS_chr2-2_0196 Misfolding
   PAS_chr2-2_0196_misfolding => PAS_chr2-2_0196_subunit  (nucleus)

9222. PAS_chr2-2_0242 folding into n
   PAS_chr2-2_0242_peptide => PAS_chr2-2_0242_folding  (nucleus)

9223. PAS_chr2-2_0242 Misfolding
   PAS_chr2-2_0242_folding => PAS_chr2-2_0242_misfolding  (nucleus)

9224. PAS_chr2-2_0242 Misfolding
   PAS_chr2-2_0242_misfolding => PAS_chr2-2_0242_subunit  (nucleus)

9225. PAS_chr2-2_0379 folding into n
   PAS_chr2-2_0379_peptide => PAS_chr2-2_0379_folding  (nucleus)

9226. PAS_chr2-2_0379 Misfolding
   PAS_chr2-2_0379_folding => PAS_chr2-2_0379_misfolding  (nucleus)

9227. PAS_chr2-2_0379 Misfolding
   PAS_chr2-2_0379_misfolding => PAS_chr2-2_0379_subunit  (nucleus)

9228. PAS_chr3_0065 folding into n
   PAS_chr3_0065_peptide => PAS_chr3_0065_folding  (nucleus)

9229. PAS_chr3_0065 Misfolding
   PAS_chr3_0065_folding => PAS_chr3_0065_misfolding  (nucleus)

9230. PAS_chr3_0065 Misfolding
   PAS_chr3_0065_misfolding => PAS_chr3_0065_subunit  (nucleus)

9231. PAS_chr3_0094 folding into n
   PAS_chr3_0094_peptide => PAS_chr3_0094_folding  (nucleus)

9232. PAS_chr3_0094 Misfolding
   PAS_chr3_0094_folding => PAS_chr3_0094_misfolding  (nucleus)

9233. PAS_chr3_0094 Misfolding
   PAS_chr3_0094_misfolding => PAS_chr3_0094_subunit  (nucleus)

9234. PAS_chr3_0110 folding into n
   PAS_chr3_0110_peptide => PAS_chr3_0110_folding  (nucleus)

9235. PAS_chr3_0110 Misfolding
   PAS_chr3_0110_folding => PAS_chr3_0110_misfolding  (nucleus)

9236. PAS_chr3_0110 Misfolding
   PAS_chr3_0110_misfolding => PAS_chr3_0110_subunit  (nucleus)

9237. PAS_chr3_0131 folding into n
   PAS_chr3_0131_peptide => PAS_chr3_0131_folding  (nucleus)

9238. PAS_chr3_0131 Misfolding
   PAS_chr3_0131_folding => PAS_chr3_0131_misfolding  (nucleus)

9239. PAS_chr3_0131 Misfolding
   PAS_chr3_0131_misfolding => PAS_chr3_0131_subunit  (nucleus)

9240. PAS_chr3_0160 folding into n
   PAS_chr3_0160_peptide => PAS_chr3_0160_folding  (nucleus)

9241. PAS_chr3_0160 Misfolding
   PAS_chr3_0160_folding => PAS_chr3_0160_misfolding  (nucleus)

9242. PAS_chr3_0160 Misfolding
   PAS_chr3_0160_misfolding => PAS_chr3_0160_subunit  (nucleus)

9243. PAS_chr3_0207 folding into n
   PAS_chr3_0207_peptide => PAS_chr3_0207_folding  (nucleus)

9244. PAS_chr3_0207 Misfolding
   PAS_chr3_0207_folding => PAS_chr3_0207_misfolding  (nucleus)

9245. PAS_chr3_0207 Misfolding
   PAS_chr3_0207_misfolding => PAS_chr3_0207_subunit  (nucleus)

9246. PAS_chr3_0212 folding into n
   PAS_chr3_0212_peptide => PAS_chr3_0212_folding  (nucleus)

9247. PAS_chr3_0212 Misfolding
   PAS_chr3_0212_folding => PAS_chr3_0212_misfolding  (nucleus)

9248. PAS_chr3_0212 Misfolding
   PAS_chr3_0212_misfolding => PAS_chr3_0212_subunit  (nucleus)

9249. PAS_chr3_0240 folding into n
   PAS_chr3_0240_peptide => PAS_chr3_0240_folding  (nucleus)

9250. PAS_chr3_0240 Misfolding
   PAS_chr3_0240_folding => PAS_chr3_0240_misfolding  (nucleus)

9251. PAS_chr3_0240 Misfolding
   PAS_chr3_0240_misfolding => PAS_chr3_0240_subunit  (nucleus)

9252. PAS_chr3_0268 folding into n
   PAS_chr3_0268_peptide => PAS_chr3_0268_folding  (nucleus)

9253. PAS_chr3_0268 Misfolding
   PAS_chr3_0268_folding => PAS_chr3_0268_misfolding  (nucleus)

9254. PAS_chr3_0268 Misfolding
   PAS_chr3_0268_misfolding => PAS_chr3_0268_subunit  (nucleus)

9255. PAS_chr3_0290_degradation_misfolding_c
   PAS_chr3_0290_misfolding => PAS_chr3_0290_subunit  (cytoplasm)

9256. r_PAS_chr3_0290_subunit_degradation
   340 H2O + 340 ATP + PAS_chr3_0290_subunit => 340 H+ + 340 Phosphate + 7 L-Glutamine + 10 L-Glutamate + 340 ADP + 6 L-Methionine + 36 L-Serine + 14 L-Alanine + 9 L-Aspartate + 20 Glycine + 10 L-Asparagine + 20 L-Arginine + 2 L-Tryptophan + 13 L-Phenylalanine + 15 L-Lysine + 3 L-Tyrosine + 23 L-Threonine + 33 L-Leucine + 2 L-Histidine + 19 L-Valine + 12 L-Proline + 9 L-Isoleucine  (cytoplasm)

9257. PAS chr3 0290 OG M1 M8 GLNG Golgi N linked glycosylation I sec Och1p complex
   GDP-D-mannose + PAS_chr3_0290_OG_M1_M8 => GDP + PAS_chr3_0290_OG_M1_M8_GNG_G1  (Golgi)

9258. PAS chr3 0290 OG M1 M8 GLNG Golgi N linked glycosylation II sec MPOLI complex
   1.8 GDP-D-mannose + PAS_chr3_0290_OG_M1_M8_GNG_G1 => 1.8 GDP + PAS_chr3_0290_OG_M1_M8_GNG_G2  (Golgi)

9259. PAS chr3 0290 OG M1 M8 GLNG Golgi N linked glycosylation III sec MPoLII complex
   6 GDP-D-mannose + PAS_chr3_0290_OG_M1_M8_GNG_G2 => 6 GDP + PAS_chr3_0290_OG_M1_M8_GNG_G3  (Golgi)

9260. PAS chr3 0290 OG M1 M8 GLNG Golgi N linked glycosylation II sec Mnn2pA complex
   0.2 GDP-D-mannose + PAS_chr3_0290_OG_M1_M8_GNG_G3 => 0.2 GDP + PAS_chr3_0290_OG_M1_M8_GNG_G4  (Golgi)

9261. PAS chr3 0290 OG M1 M8 GNG G4 GLOG Golgi O linked manosylation I sec KTR complex
   6 GDP-D-mannose + PAS_chr3_0290_OG_M1_M8_GNG_G4 => 6 GDP + PAS_chr3_0290_OG_M1_M8_GNG_G4_GOG_G1  (Golgi)

9262. PAS_chr3_0290_OG_M1_M8_GNG_G4_GOG_G1 Mature
   PAS_chr3_0290_OG_M1_M8_GNG_G4_GOG_G1 => PAS_chr3_0290_OG_M1_M8_GNG_G4_GOG_G1_mature  (Golgi)

9263. PAS chr3 0290 OG M1 M8 GLNG Golgi N linked glycosylation II sec Mnn2pB complex
   0.2 GDP-D-mannose + PAS_chr3_0290_OG_M1_M8_GNG_G3 => 0.2 GDP + PAS_chr3_0290_OG_M1_M8_GNG_G4  (Golgi)

9264. PAS chr3 0290 OG M1 M8 GLNG Golgi N linked glycosylation II sec Mnn2pC complex
   0.2 GDP-D-mannose + PAS_chr3_0290_OG_M1_M8_GNG_G3 => 0.2 GDP + PAS_chr3_0290_OG_M1_M8_GNG_G4  (Golgi)

9265. PAS_chr3_0344 folding into n
   PAS_chr3_0344_peptide => PAS_chr3_0344_folding  (nucleus)

9266. PAS_chr3_0344 Misfolding
   PAS_chr3_0344_folding => PAS_chr3_0344_misfolding  (nucleus)

9267. PAS_chr3_0344 Misfolding
   PAS_chr3_0344_misfolding => PAS_chr3_0344_subunit  (nucleus)

9268. PAS_chr3_0573 folding into n
   PAS_chr3_0573_peptide => PAS_chr3_0573_folding  (nucleus)

9269. PAS_chr3_0573 Misfolding
   PAS_chr3_0573_folding => PAS_chr3_0573_misfolding  (nucleus)

9270. PAS_chr3_0573 Misfolding
   PAS_chr3_0573_misfolding => PAS_chr3_0573_subunit  (nucleus)

9271. PAS_chr3_0681 folding into m
   PAS_chr3_0681_peptide => PAS_chr3_0681_folding  (mitochondrion)

9272. PAS_chr3_0681 Misfolding
   PAS_chr3_0681_folding => PAS_chr3_0681_misfolding  (mitochondrion)

9273. PAS_chr3_0681 Misfolding
   PAS_chr3_0681_misfolding => PAS_chr3_0681_subunit  (mitochondrion)

9274. PAS_chr3_0683 folding into n
   PAS_chr3_0683_peptide => PAS_chr3_0683_folding  (nucleus)

9275. PAS_chr3_0683 Misfolding
   PAS_chr3_0683_folding => PAS_chr3_0683_misfolding  (nucleus)

9276. PAS_chr3_0683 Misfolding
   PAS_chr3_0683_misfolding => PAS_chr3_0683_subunit  (nucleus)

9277. PAS_chr3_0684 folding into n
   PAS_chr3_0684_peptide => PAS_chr3_0684_folding  (nucleus)

9278. PAS_chr3_0684 Misfolding
   PAS_chr3_0684_folding => PAS_chr3_0684_misfolding  (nucleus)

9279. PAS_chr3_0684 Misfolding
   PAS_chr3_0684_misfolding => PAS_chr3_0684_subunit  (nucleus)

9280. PAS_chr3_0722 folding into n
   PAS_chr3_0722_peptide => PAS_chr3_0722_folding  (nucleus)

9281. PAS_chr3_0722 Misfolding
   PAS_chr3_0722_folding => PAS_chr3_0722_misfolding  (nucleus)

9282. PAS_chr3_0722 Misfolding
   PAS_chr3_0722_misfolding => PAS_chr3_0722_subunit  (nucleus)

9283. PAS_chr3_0738 folding into n
   PAS_chr3_0738_peptide => PAS_chr3_0738_folding  (nucleus)

9284. PAS_chr3_0738 Misfolding
   PAS_chr3_0738_folding => PAS_chr3_0738_misfolding  (nucleus)

9285. PAS_chr3_0738 Misfolding
   PAS_chr3_0738_misfolding => PAS_chr3_0738_subunit  (nucleus)

9286. PAS_chr3_0757 folding into n
   PAS_chr3_0757_peptide => PAS_chr3_0757_folding  (nucleus)

9287. PAS_chr3_0757 Misfolding
   PAS_chr3_0757_folding => PAS_chr3_0757_misfolding  (nucleus)

9288. PAS_chr3_0757 Misfolding
   PAS_chr3_0757_misfolding => PAS_chr3_0757_subunit  (nucleus)

9289. PAS_chr3_0782 folding into n
   PAS_chr3_0782_peptide => PAS_chr3_0782_folding  (nucleus)

9290. PAS_chr3_0782 Misfolding
   PAS_chr3_0782_folding => PAS_chr3_0782_misfolding  (nucleus)

9291. PAS_chr3_0782 Misfolding
   PAS_chr3_0782_misfolding => PAS_chr3_0782_subunit  (nucleus)

9292. PAS_chr3_0785 folding into n
   PAS_chr3_0785_peptide => PAS_chr3_0785_folding  (nucleus)

9293. PAS_chr3_0785 Misfolding
   PAS_chr3_0785_folding => PAS_chr3_0785_misfolding  (nucleus)

9294. PAS_chr3_0785 Misfolding
   PAS_chr3_0785_misfolding => PAS_chr3_0785_subunit  (nucleus)

9295. PAS_chr3_0818 folding into n
   PAS_chr3_0818_peptide => PAS_chr3_0818_folding  (nucleus)

9296. PAS_chr3_0818 Misfolding
   PAS_chr3_0818_folding => PAS_chr3_0818_misfolding  (nucleus)

9297. PAS_chr3_0818 Misfolding
   PAS_chr3_0818_misfolding => PAS_chr3_0818_subunit  (nucleus)

9298. PAS_chr3_0846 folding into n
   PAS_chr3_0846_peptide => PAS_chr3_0846_folding  (nucleus)

9299. PAS_chr3_0846 Misfolding
   PAS_chr3_0846_folding => PAS_chr3_0846_misfolding  (nucleus)

9300. PAS_chr3_0846 Misfolding
   PAS_chr3_0846_misfolding => PAS_chr3_0846_subunit  (nucleus)

9301. PAS_chr3_0903 folding into n
   PAS_chr3_0903_peptide => PAS_chr3_0903_folding  (nucleus)

9302. PAS_chr3_0903 Misfolding
   PAS_chr3_0903_folding => PAS_chr3_0903_misfolding  (nucleus)

9303. PAS_chr3_0903 Misfolding
   PAS_chr3_0903_misfolding => PAS_chr3_0903_subunit  (nucleus)

9304. PAS_chr3_0991 folding into n
   PAS_chr3_0991_peptide => PAS_chr3_0991_folding  (nucleus)

9305. PAS_chr3_0991 Misfolding
   PAS_chr3_0991_folding => PAS_chr3_0991_misfolding  (nucleus)

9306. PAS_chr3_0991 Misfolding
   PAS_chr3_0991_misfolding => PAS_chr3_0991_subunit  (nucleus)

9307. PAS_chr3_1036 folding into n
   PAS_chr3_1036_peptide => PAS_chr3_1036_folding  (nucleus)

9308. PAS_chr3_1036 Misfolding
   PAS_chr3_1036_folding => PAS_chr3_1036_misfolding  (nucleus)

9309. PAS_chr3_1036 Misfolding
   PAS_chr3_1036_misfolding => PAS_chr3_1036_subunit  (nucleus)

9310. PAS_chr3_1041 folding into n
   PAS_chr3_1041_peptide => PAS_chr3_1041_folding  (nucleus)

9311. PAS_chr3_1041 Misfolding
   PAS_chr3_1041_folding => PAS_chr3_1041_misfolding  (nucleus)

9312. PAS_chr3_1041 Misfolding
   PAS_chr3_1041_misfolding => PAS_chr3_1041_subunit  (nucleus)

9313. PAS_chr3_1103 folding into n
   PAS_chr3_1103_peptide => PAS_chr3_1103_folding  (nucleus)

9314. PAS_chr3_1103 Misfolding
   PAS_chr3_1103_folding => PAS_chr3_1103_misfolding  (nucleus)

9315. PAS_chr3_1103 Misfolding
   PAS_chr3_1103_misfolding => PAS_chr3_1103_subunit  (nucleus)

9316. PAS_chr3_1118 folding into n
   PAS_chr3_1118_peptide => PAS_chr3_1118_folding  (nucleus)

9317. PAS_chr3_1118 Misfolding
   PAS_chr3_1118_folding => PAS_chr3_1118_misfolding  (nucleus)

9318. PAS_chr3_1118 Misfolding
   PAS_chr3_1118_misfolding => PAS_chr3_1118_subunit  (nucleus)

9319. PAS_chr3_1129 folding into n
   PAS_chr3_1129_peptide => PAS_chr3_1129_folding  (nucleus)

9320. PAS_chr3_1129 Misfolding
   PAS_chr3_1129_folding => PAS_chr3_1129_misfolding  (nucleus)

9321. PAS_chr3_1129 Misfolding
   PAS_chr3_1129_misfolding => PAS_chr3_1129_subunit  (nucleus)

9322. PAS_chr4_0030 folding into n
   PAS_chr4_0030_peptide => PAS_chr4_0030_folding  (nucleus)

9323. PAS_chr4_0030 Misfolding
   PAS_chr4_0030_folding => PAS_chr4_0030_misfolding  (nucleus)

9324. PAS_chr4_0030 Misfolding
   PAS_chr4_0030_misfolding => PAS_chr4_0030_subunit  (nucleus)

9325. PAS_chr4_0105 folding into n
   PAS_chr4_0105_peptide => PAS_chr4_0105_folding  (nucleus)

9326. PAS_chr4_0105 Misfolding
   PAS_chr4_0105_folding => PAS_chr4_0105_misfolding  (nucleus)

9327. PAS_chr4_0105 Misfolding
   PAS_chr4_0105_misfolding => PAS_chr4_0105_subunit  (nucleus)

9328. PAS_chr4_0185 folding into n
   PAS_chr4_0185_peptide => PAS_chr4_0185_folding  (nucleus)

9329. PAS_chr4_0185 Misfolding
   PAS_chr4_0185_folding => PAS_chr4_0185_misfolding  (nucleus)

9330. PAS_chr4_0185 Misfolding
   PAS_chr4_0185_misfolding => PAS_chr4_0185_subunit  (nucleus)

9331. PAS_chr4_0231 folding into n
   PAS_chr4_0231_peptide => PAS_chr4_0231_folding  (nucleus)

9332. PAS_chr4_0231 Misfolding
   PAS_chr4_0231_folding => PAS_chr4_0231_misfolding  (nucleus)

9333. PAS_chr4_0231 Misfolding
   PAS_chr4_0231_misfolding => PAS_chr4_0231_subunit  (nucleus)

9334. PAS_chr4_0258 folding into n
   PAS_chr4_0258_peptide => PAS_chr4_0258_folding  (nucleus)

9335. PAS_chr4_0258 Misfolding
   PAS_chr4_0258_folding => PAS_chr4_0258_misfolding  (nucleus)

9336. PAS_chr4_0258 Misfolding
   PAS_chr4_0258_misfolding => PAS_chr4_0258_subunit  (nucleus)

9337. PAS_chr4_0278 folding into n
   PAS_chr4_0278_peptide => PAS_chr4_0278_folding  (nucleus)

9338. PAS_chr4_0278 Misfolding
   PAS_chr4_0278_folding => PAS_chr4_0278_misfolding  (nucleus)

9339. PAS_chr4_0278 Misfolding
   PAS_chr4_0278_misfolding => PAS_chr4_0278_subunit  (nucleus)

9340. PAS_chr4_0299 folding into n
   PAS_chr4_0299_peptide => PAS_chr4_0299_folding  (nucleus)

9341. PAS_chr4_0299 Misfolding
   PAS_chr4_0299_folding => PAS_chr4_0299_misfolding  (nucleus)

9342. PAS_chr4_0299 Misfolding
   PAS_chr4_0299_misfolding => PAS_chr4_0299_subunit  (nucleus)

9343. PAS_chr4_0423 folding into n
   PAS_chr4_0423_peptide => PAS_chr4_0423_folding  (nucleus)

9344. PAS_chr4_0423 Misfolding
   PAS_chr4_0423_folding => PAS_chr4_0423_misfolding  (nucleus)

9345. PAS_chr4_0423 Misfolding
   PAS_chr4_0423_misfolding => PAS_chr4_0423_subunit  (nucleus)

9346. PAS_chr4_0464 folding into n
   PAS_chr4_0464_peptide => PAS_chr4_0464_folding  (nucleus)

9347. PAS_chr4_0464 Misfolding
   PAS_chr4_0464_folding => PAS_chr4_0464_misfolding  (nucleus)

9348. PAS_chr4_0464 Misfolding
   PAS_chr4_0464_misfolding => PAS_chr4_0464_subunit  (nucleus)

9349. PAS_chr4_0512 folding into n
   PAS_chr4_0512_peptide => PAS_chr4_0512_folding  (nucleus)

9350. PAS_chr4_0512 Misfolding
   PAS_chr4_0512_folding => PAS_chr4_0512_misfolding  (nucleus)

9351. PAS_chr4_0512 Misfolding
   PAS_chr4_0512_misfolding => PAS_chr4_0512_subunit  (nucleus)

9352. PAS_chr4_0547 folding into n
   PAS_chr4_0547_peptide => PAS_chr4_0547_folding  (nucleus)

9353. PAS_chr4_0547 Misfolding
   PAS_chr4_0547_folding => PAS_chr4_0547_misfolding  (nucleus)

9354. PAS_chr4_0547 Misfolding
   PAS_chr4_0547_misfolding => PAS_chr4_0547_subunit  (nucleus)

9355. PAS_chr4_0661 folding into n
   PAS_chr4_0661_peptide => PAS_chr4_0661_folding  (nucleus)

9356. PAS_chr4_0661 Misfolding
   PAS_chr4_0661_folding => PAS_chr4_0661_misfolding  (nucleus)

9357. PAS_chr4_0661 Misfolding
   PAS_chr4_0661_misfolding => PAS_chr4_0661_subunit  (nucleus)

9358. PAS_chr4_0667 folding into n
   PAS_chr4_0667_peptide => PAS_chr4_0667_folding  (nucleus)

9359. PAS_chr4_0667 Misfolding
   PAS_chr4_0667_folding => PAS_chr4_0667_misfolding  (nucleus)

9360. PAS_chr4_0667 Misfolding
   PAS_chr4_0667_misfolding => PAS_chr4_0667_subunit  (nucleus)

9361. PAS_chr4_0701 folding into n
   PAS_chr4_0701_peptide => PAS_chr4_0701_folding  (nucleus)

9362. PAS_chr4_0701 Misfolding
   PAS_chr4_0701_folding => PAS_chr4_0701_misfolding  (nucleus)

9363. PAS_chr4_0701 Misfolding
   PAS_chr4_0701_misfolding => PAS_chr4_0701_subunit  (nucleus)

9364. PAS_chr4_0716 folding into n
   PAS_chr4_0716_peptide => PAS_chr4_0716_folding  (nucleus)

9365. PAS_chr4_0716 Misfolding
   PAS_chr4_0716_folding => PAS_chr4_0716_misfolding  (nucleus)

9366. PAS_chr4_0716 Misfolding
   PAS_chr4_0716_misfolding => PAS_chr4_0716_subunit  (nucleus)

9367. PAS_chr4_0717 folding into n
   PAS_chr4_0717_peptide => PAS_chr4_0717_folding  (nucleus)

9368. PAS_chr4_0717 Misfolding
   PAS_chr4_0717_folding => PAS_chr4_0717_misfolding  (nucleus)

9369. PAS_chr4_0717 Misfolding
   PAS_chr4_0717_misfolding => PAS_chr4_0717_subunit  (nucleus)

9370. PAS_chr4_0728 folding into n
   PAS_chr4_0728_peptide => PAS_chr4_0728_folding  (nucleus)

9371. PAS_chr4_0728 Misfolding
   PAS_chr4_0728_folding => PAS_chr4_0728_misfolding  (nucleus)

9372. PAS_chr4_0728 Misfolding
   PAS_chr4_0728_misfolding => PAS_chr4_0728_subunit  (nucleus)

9373. PAS_chr4_0742 folding into n
   PAS_chr4_0742_peptide => PAS_chr4_0742_folding  (nucleus)

9374. PAS_chr4_0742 Misfolding
   PAS_chr4_0742_folding => PAS_chr4_0742_misfolding  (nucleus)

9375. PAS_chr4_0742 Misfolding
   PAS_chr4_0742_misfolding => PAS_chr4_0742_subunit  (nucleus)

9376. PAS_chr4_0750 folding into n
   PAS_chr4_0750_peptide => PAS_chr4_0750_folding  (nucleus)

9377. PAS_chr4_0750 Misfolding
   PAS_chr4_0750_folding => PAS_chr4_0750_misfolding  (nucleus)

9378. PAS_chr4_0750 Misfolding
   PAS_chr4_0750_misfolding => PAS_chr4_0750_subunit  (nucleus)

9379. PAS_chr4_0761 folding into n
   PAS_chr4_0761_peptide => PAS_chr4_0761_folding  (nucleus)

9380. PAS_chr4_0761 Misfolding
   PAS_chr4_0761_folding => PAS_chr4_0761_misfolding  (nucleus)

9381. PAS_chr4_0761 Misfolding
   PAS_chr4_0761_misfolding => PAS_chr4_0761_subunit  (nucleus)

9382. PAS_chr4_0803 folding into n
   PAS_chr4_0803_peptide => PAS_chr4_0803_folding  (nucleus)

9383. PAS_chr4_0803 Misfolding
   PAS_chr4_0803_folding => PAS_chr4_0803_misfolding  (nucleus)

9384. PAS_chr4_0803 Misfolding
   PAS_chr4_0803_misfolding => PAS_chr4_0803_subunit  (nucleus)

9385. PAS_chr4_0831 folding into n
   PAS_chr4_0831_peptide => PAS_chr4_0831_folding  (nucleus)

9386. PAS_chr4_0831 Misfolding
   PAS_chr4_0831_folding => PAS_chr4_0831_misfolding  (nucleus)

9387. PAS_chr4_0831 Misfolding
   PAS_chr4_0831_misfolding => PAS_chr4_0831_subunit  (nucleus)

9388. PAS_chr4_0872 folding into n
   PAS_chr4_0872_peptide => PAS_chr4_0872_folding  (nucleus)

9389. PAS_chr4_0872 Misfolding
   PAS_chr4_0872_folding => PAS_chr4_0872_misfolding  (nucleus)

9390. PAS_chr4_0872 Misfolding
   PAS_chr4_0872_misfolding => PAS_chr4_0872_subunit  (nucleus)

9391. PAS_chr4_0901 folding into n
   PAS_chr4_0901_peptide => PAS_chr4_0901_folding  (nucleus)

9392. PAS_chr4_0901 Misfolding
   PAS_chr4_0901_folding => PAS_chr4_0901_misfolding  (nucleus)

9393. PAS_chr4_0901 Misfolding
   PAS_chr4_0901_misfolding => PAS_chr4_0901_subunit  (nucleus)

9394. PAS_chr4_0930 folding into n
   PAS_chr4_0930_peptide => PAS_chr4_0930_folding  (nucleus)

9395. PAS_chr4_0930 Misfolding
   PAS_chr4_0930_folding => PAS_chr4_0930_misfolding  (nucleus)

9396. PAS_chr4_0930 Misfolding
   PAS_chr4_0930_misfolding => PAS_chr4_0930_subunit  (nucleus)

9397. PAS_chr4_0952 folding into n
   PAS_chr4_0952_peptide => PAS_chr4_0952_folding  (nucleus)

9398. PAS_chr4_0952 Misfolding
   PAS_chr4_0952_folding => PAS_chr4_0952_misfolding  (nucleus)